output_orthofinder_from_ec042 (PaulineGHG/aucomana): incomplete reductive TCA cycle
Organism: an organism or community that the file does not name
4 reactions and 10 genes.

1. fumarate hydratase class I, anaerobic (FUMHYDR-RXN)
   (S)-malate <=> H2O + fumarate  (cytosol)
   Genes: (SF1634) or (SF1635) or (SF4101)

2. fumarate reductase (R601-RXN)
   a menaquinol + fumarate <=> a menaquinone + succinate  (cytosol)
   Genes: (SF4311) or (SF4309) or (SF4310) or (SF4312)

3. succinyl-CoA synthetase beta chain (SUCCCOASYN-RXN)
   succinate + CoA + ATP <=> succinyl-CoA + ADP + phosphate  (cytosol)
   Genes: SF0569

4. NAD-dependent malic enzyme (MALATE-DEH-RXN)
   (S)-malate + NAD+ <=> oxaloacetate + NADH + H+  (cytosol)
   Genes: (SF3276) or (SF1746)

Genes: SF1634, SF1635, SF4101, SF3276, SF1746, SF4311, SF4309, SF4310, SF4312, SF0569